protocatechuate degradation I (meta-cleavage pathway) in Faecalibacterium taiwanense
Subsystem of faecalibacterium_taiwanense (brovolia/bacmodel), a genome-scale metabolic model of Faecalibacterium taiwanense. It holds 4 reactions and 4 genes.

1. oxaloacetate carboxy-lyase (pyruvate-forming) (rxn00162_c0), EC 4.1.1.112
   H+ + Oxaloacetate → CO2 + Pyruvate  (cytosol)
   Genes: scaffold2_size492260_151 or scaffold2_size492260_327 or scaffold3_size318724_37 or scaffold5_size311984_84

2. D-4-Hydroxy-2-oxoglutarate glyoxylate-lyase (rxn15044_c0), EC 4.1.1.112
   (2R)-2-hydroxy-4-oxopentanedioate ⇌ Pyruvate + Glyoxalate  (cytosol)
   Genes: scaffold2_size492260_151 or scaffold2_size492260_327 or scaffold3_size318724_37

3. 2-Hydroxyethylenedicarboxylate carboxy-lyase (pyruvate-forming) (rxn00164_c0), EC 4.1.1.112
   H+ + enol-Oxaloacetate → CO2 + Pyruvate  (cytosol)
   Genes: scaffold2_size492260_151 or scaffold2_size492260_327 or scaffold3_size318724_37

4. methyloxaloacetate carboxy-lyase (2-oxobutanoate-forming) (rxn00736_c0), EC 4.1.1.112
   H+ + Methyloxaloacetate → CO2 + 2-Oxobutyrate  (cytosol)
   Genes: scaffold2_size492260_151 or scaffold2_size492260_327 or scaffold3_size318724_37

Genes: scaffold2_size492260_151, scaffold2_size492260_327, scaffold3_size318724_37, scaffold5_size311984_84